Path2Models BMID000000140603: Polyketide sugar unit biosynthesis
Organism: Synechococcus sp. (strain WH7803)
4 reactions and 5 genes.
The model assigns no subsystems; reactions are grouped by the KEGG pathway of their KEGG reaction, so a group may be only a fragment of its pathway. Arrows are two-way because the pipeline did not curate directions.

- H(+) + dTDP-4-dehydro-6-deoxy-L-mannose(2-) + NADPH <-> NADP(+) + dTDP-6-deoxy-beta-L-mannose in the intracellular. dTDP-6-deoxy-L-talose:NADP+ 4-oxidoreductase (EC 1.1.1.133, 1.1.1.134), encoded by SynWH7803_0104.
- dTDP-4-dehydro-6-deoxy-L-mannose(2-) <-> dTDP-4-dehydro-6-deoxy-alpha-D-glucose in the intracellular. dTDP-4-dehydro-6-deoxy-D-glucose 3,5-epimerase (EC 5.1.3.13), encoded by SynWH7803_0103.
- H2O + dTDP-4-dehydro-6-deoxy-alpha-D-glucose <-> dTDP-alpha-D-glucose in the intracellular. dTDPglucose 4,6-hydro-lyase (EC 4.2.1.46), encoded by SynWH7803_0107 or SynWH7803_0192.
- H(+) + diphosphate(3-) + dTDP-alpha-D-glucose <-> H(+) + dTTP(3-) + alpha-D-glucose 1-phosphate(2-) in the intracellular. dTTP:alpha-D-glucose-1-phosphate thymidylyltransferase (EC 2.7.7.24, 2.7.7.33), encoded by SynWH7803_0102.